Path2Models BMID000000142836: Lysine degradation
Organism: Clostridium botulinum (strain H04402 065 / Type A5)
4 reactions and 4 genes.
The model assigns no subsystems; reactions are grouped by the KEGG pathway of their KEGG reaction, so a group may be only a fragment of its pathway. Arrows are two-way because the pipeline did not curate directions.

- CoA + acetoacetyl-CoA(4-) <-> 2 acetyl-CoA(4-) in the intracellular. Acetyl-CoA:acetyl-CoA C-acetyltransferase (EC 2.3.1.16, 2.3.1.9), encoded by H04402_03288.
- 2-oxoglutarate + L-2-aminoadipate <-> 2-oxoadipate(2-) + L-glutamate in the intracellular. L-2-aminoadipate:2-oxoglutarate aminotransferase (EC 2.6.1.39), encoded by H04402_01796.
- H2O + crotonoyl-CoA(4-) <-> (S)-3-hydroxybutanoyl-CoA(4-) in the intracellular. (S)-3-Hydroxybutanoyl-CoA hydro-lyase (EC 4.2.1.-, 4.2.1.116, 4.2.1.17, 4.2.1.55), encoded by H04402_03290.
- H(+) + NADH(2-) + acetoacetyl-CoA(4-) <-> (S)-3-hydroxybutanoyl-CoA(4-) + NAD(+) in the intracellular. (S)-3-Hydroxybutanoyl-CoA:NAD+ oxidoreductase (EC 1.1.1.157, 1.1.1.211, 1.1.1.35), encoded by H04402_03289.

Genes: H04402_03288, H04402_01796, H04402_03290, H04402_03289